# De Novo Triacylglycerol Biosynthesis TG(14:0/14:1(9Z)/20:2(11Z,14Z)) (SMP0063942, PW064952)

Organism: Mus musculus
Category: Metabolic
Propagated by homology from PW033310

## Summary
A triglyceride (TG, triacylglycerol, TAG, or triacylglyceride) is an ester derived from glycerol and three fatty acids. Triglycerides are the main constituents of body fat in humans and other animals, as well as vegetable fat. They are also present in the blood to enable the bidirectional transference of adipose fat and blood glucose from the liver, and are a major component of human skin oils (Wikipedia). De novo biosynthesis of triglycerides is also known as the phosphatidic acid pathway, and it is mainly associated with the liver and adipose tissue. All membrane-localized enzymes are coloured dark green in the image. First, dihydroxyacetone phosphate (or glycerone phosphate) from glycolysis is used by the cytosolic enzyme glycerol-3-phosphate dehydrogenase [NAD(+)] to synthesize sn-glycerol 3-phosphate. Second, the mitochondrial outer membrane enzyme glycerol-3-phosphate acyltransferase esterifies an acyl-group to the sn-1 position of sn-glycerol 3-phosphate to form 1-acyl-sn-glycerol 3-phosphate (lysophosphatidic acid or LPA). The next three steps are localized to the endoplasmic reticulum membrane. The enzyme 1-acyl-sn-glycerol-3-phosphate acyltransferase converts LPA into phosphatidic acid (1,2-diacyl-sn-glycerol 3-phosphate) by esterifying an acyl-group to the sn-2 position of the glycerol backbone. Next, magnesium-dependent phosphatidate phosphatase catalyzes the conversion of phosphatidic acid into diacylglycerol. Last, the enzyme diacylglycerol O-acyltransferase synthesizes triacylglycerol from diacylglycerol and a fatty acyl-CoA.

## Proteins
Diacylglycerol O-acyltransferase 1 (Dgat1, Q9Z2A7); Glycerol-3-phosphate acyltransferase 1, mitochondrial (Gpam, Q61586); Phosphatidate phosphatase LPIN1 (Lpin1, Q91ZP3); 1-acyl-sn-glycerol-3-phosphate acyltransferase beta (Agpat2, Q8K3K7); Glycerol-3-phosphate dehydrogenase [NAD(+)], cytoplasmic (Gpd1, P13707)

## Metabolites
Coenzyme A; DG(14:0/14:1(9Z)/0:0); Dihydroxyacetone phosphate; Eicosadienoyl-CoA; Glycerol 3-phosphate; Hydrogen Ion; LPA(14:0/0:0); Myristoleoyl-CoA; NAD; NADH; PA(14:0/14:1(9Z)); Phosphate; TG(14:0/14:1(9Z)/20:2(11Z,14Z)); Tetradecanoyl-CoA; Water

## Reactions and transport
1. NADH + Dihydroxyacetone phosphate + Hydrogen Ion => NAD + Glycerol 3-phosphate; catalyst: Glycerol-3-phosphate dehydrogenase [NAD(+)], cytoplasmic (Gpd1)
2. Tetradecanoyl-CoA + Glycerol 3-phosphate => Coenzyme A + LPA(14:0/0:0); catalyst: Glycerol-3-phosphate acyltransferase 1, mitochondrial (Gpam)
3. Transport: LPA(14:0/0:0) [Mitochondrial Outer Membrane] => LPA(14:0/0:0) [Endoplasmic Reticulum Membrane]
4. LPA(14:0/0:0) + Myristoleoyl-CoA => Coenzyme A + PA(14:0/14:1(9Z)); catalyst: 1-acyl-sn-glycerol-3-phosphate acyltransferase beta (Agpat2)
5. PA(14:0/14:1(9Z)) + Water => DG(14:0/14:1(9Z)/0:0) + Phosphate; catalyst: Phosphatidate phosphatase LPIN1 (Lpin1)
6. DG(14:0/14:1(9Z)/0:0) + Eicosadienoyl-CoA => Coenzyme A + TG(14:0/14:1(9Z)/20:2(11Z,14Z)); catalyst: Diacylglycerol O-acyltransferase 1 (Dgat1)

## Linked pathways
Glycolysis via Dihydroxyacetone phosphate

## References
PMID 8944226